One subsystem of AGORA2 Escherichia coli 174750, a genome-scale metabolic model of Escherichia coli 174750, version 2.01: 12 reactions and 20 genes.

1. S-Alkyl-L-cysteine S-oxide alkyl-sulfenate-lyase
   S-Alkyl-L-cysteine S-oxide ⇌ 2-aminoacrylic acid + Alkyl sulfenate  (cytosol)
   Genes: EC174750_RS07035

2. Adenosine phosphosulfate reductase (Menaquinol), EC 1.8.4.8
   Menaquinol 8 + Phosphoadenosine phosphosulfate → 2 H+ + Menaquinone 8 + adenosine 3,5-bismonophosphate(4-) + Sulfite  (cytosol)
   Genes: 1125634.3.3424_12.peg

3. sulfite reductase (NADPH2), EC 1.8.1.2
   5 H+ + 3 NADPH + Sulfite → 3 H2O + Hydrogen sulfide + 3 NADP+  (cytosol)
   Genes: 1125634.3.3425_14.peg or 1125634.3.3426_15.peg

4. Thiosulfate Sulfurtransferase, EC 2.8.1.1
   hydrogen cyanide + thiosulfate(2-) ⇌ H+ + Sulfite + thiocyanate  (cytosol)
   Genes: EC174750_RS05070
   MetaNetX MNXR68599

5. thiol-containing-reductant:hydroperoxide oxidoreductase
   2 Aryl thiol + Hydroperoxide ⇌ H2O + alcohol + Oxidized thiol-containing reductant (R-S-S-R)  (cytosol)
   Genes: WP_001068682.1

6. S-Methyl-3-phospho-1-thio-D-glycerate phosphohydrolase
   H2O + S-Methyl-3-phospho-1-thio-D-glycerate ⇌ H+ + S-Methyl-1-thio-D-glycerate + phosphate  (cytosol)
   Genes: EC174750_RS05265 or WP_000032691.1

7. Sulfoacetaldehyde acetyltransferase, EC 2.3.3.15
   phosphate + Sulfoacetaldehyde → Acetyl phosphate + H+ + Sulfite  (cytosol)
   Genes: WP_004014336.1 or EC174750_RS20440

8. Sulfate adenyltransferase, EC 2.7.7.4
   ATP + GTP + H2O + sulfate → 5-adenylyl sulfate(2-) + GDP + phosphate + Diphosphate  (cytosol)
   Genes: EC174750_RS08520 and (EC174750_RS08515 or WP_000372108.1)
   MetaNetX MNXR69878

9. Taurine dioxygenase, EC 1.14.11.17
   2-Oxoglutarate + O2 + Taurine → Aminoacetaldehyde + CO2 + H+ + Sulfite + Succinate  (cytosol)
   Genes: EC174750_RS20280
   MetaNetX MNXR69939

10. FMN-dependent monooxygenase taurine
   Reduced FMN + O2 + Taurine → Aminoacetaldehyde + FMN + H2O + H+ + Sulfite  (cytosol)
   Genes: EC174750_RS17535 or WP_000056003.1
   MetaNetX MNXR82821

11. AMP,sulfite:thioredoxin-disulfide oxidoreductase(adenosine-5-phosphosulfate-forming), EC 1.8.4.10
   H2O + Phosphoadenosine phosphosulfate + Reduced thioredoxin → AMP + 2 H+ + phosphate + Sulfite + Oxidized thioredoxin  (cytosol)
   Genes: EC174750_RS08480 and unknown gene
   MetaNetX MNXR81713

12. Thioredoxin reductase (EC 1.8.1.9)
   H+ + NADPH + Oxidized thioredoxin ⇌ NADP+ + Reduced thioredoxin  (cytosol)
   Genes: EC174750_RS17765 or WP_001177183.1 or WP_000537418.1
   MetaNetX MNXR84310

Genes: EC174750_RS07035, 1125634.3.3424_12.peg, WP_001068682.1, EC174750_RS05265, WP_000032691.1, EC174750_RS08480, WP_004014336.1, EC174750_RS20440, EC174750_RS08520, EC174750_RS08515, WP_000372108.1, 1125634.3.3425_14.peg, 1125634.3.3426_15.peg, EC174750_RS20280, EC174750_RS17535, WP_000056003.1, EC174750_RS05070, EC174750_RS17765, WP_001177183.1, WP_000537418.1

Subsystem: Sulfur metabolism